stellatic acid biosynthesis in Bacteroides uniformis ATCC 8492
Subsystem of Generated by homology with MetaCyc database (JunGeng/Microbiota-D3), a genome-scale metabolic model of Bacteroides uniformis ATCC 8492. It holds 3 reactions and 2 genes.

- dimethylallyl diphosphate + isopentenyl diphosphate → geranyl diphosphate + diphosphate in the system. geranyl pyrophosphate synthase;dimethylallyltransferase;geranylpyrophosphate synthase;geranyl diphosphate synthase;dimethylallyltranstransferase (EC 2.5.1.1), encoded by QWU49_RS05120 or QWU49_RS18860.
- isopentenyl diphosphate + geranyl diphosphate → (2E,6E)-farnesyl diphosphate + diphosphate in the system. farnesyl diphosphate synthase;omega,E,E-farnesyl diphosphate synthase;farnesyl pyrophosphate synthase (EC 2.5.1.10), encoded by QWU49_RS05120 or QWU49_RS18860.
- isopentenyl diphosphate + (2E,6E)-farnesyl diphosphate → geranylgeranyl diphosphate + diphosphate in the system. geranylgeranyl pyrophosphate synthase;geranylgeranyl diohosphate synthase;geranylgeranyl diphosphate synthase;omega,E,E,E-geranyl-geranyl diphosphate synthase;farnesyltranstransferase;fusicoccadiene synthase (EC 2.5.1.29), encoded by QWU49_RS05120 or QWU49_RS18860.